De Novo Triacylglycerol Biosynthesis TG(i-21:0/a-15:0/a-17:0) (SMP0104090, PW105130)

Organism: Mus musculus
Category: Metabolic

Description:
A triglyceride (TG, triacylglycerol, TAG, or triacylglyceride) is an ester derived from glycerol and three fatty acids. Triglycerides are the main constituents of body fat in humans and other animals, as well as vegetable fat. They are also present in the blood to enable the bidirectional transference of adipose fat and blood glucose from the liver, and are a major component of human skin oils (Wikipedia). De novo biosynthesis of triglycerides is also known as the phosphatidic acid pathway, and it is mainly associated with the liver and adipose tissue. All membrane-localized enzymes are coloured dark green in the image. First, dihydroxyacetone phosphate (or glycerone phosphate) from glycolysis is used by the cytosolic enzyme glycerol-3-phosphate dehydrogenase [NAD(+)] to synthesize sn-glycerol 3-phosphate. Second, the mitochondrial outer membrane enzyme glycerol-3-phosphate acyltransferase esterifies an acyl-group to the sn-1 position of sn-glycerol 3-phosphate to form 1-acyl-sn-glycerol 3-phosphate (lysophosphatidic acid or LPA). The next three steps are localized to the endoplasmic reticulum membrane. The enzyme 1-acyl-sn-glycerol-3-phosphate acyltransferase converts LPA into phosphatidic acid (1,2-diacyl-sn-glycerol 3-phosphate) by esterifying an acyl-group to the sn-2 position of the glycerol backbone. Next, magnesium-dependent phosphatidate phosphatase catalyzes the conversion of phosphatidic acid into diacylglycerol. Last, the enzyme diacylglycerol O-acyltransferase synthesizes triacylglycerol from diacylglycerol and a fatty acyl-CoA.

Reactions and transport:
1. NADH + Dihydroxyacetone phosphate + Hydrogen Ion => NAD + Glycerol 3-phosphate; enzyme: Glycerol-3-phosphate dehydrogenase [NAD(+)], cytoplasmic (Gpd1)
2. Isoheneicosanoyl-CoA + Glycerol 3-phosphate => Coenzyme A + LPA(i-21:0/0:0); enzyme: Glycerol-3-phosphate acyltransferase 1, mitochondrial (Gpam)
3. Transport: LPA(i-21:0/0:0) [Mitochondrial Outer Membrane] => LPA(i-21:0/0:0) [Endoplasmic Reticulum Membrane]
4. Anteisopentadecanoyl-CoA + LPA(i-21:0/0:0) => Coenzyme A + PA(i-21:0/a-15:0); enzyme: 1-acyl-sn-glycerol-3-phosphate acyltransferase beta (Agpat2)
5. Water + PA(i-21:0/a-15:0) => DG(i-21:0/a-15:0/0:0) + Phosphate; enzyme: Phosphatidate phosphatase LPIN1 (Lpin1)
6. DG(i-21:0/a-15:0/0:0) + Anteisoheptadecanoyl-CoA => Coenzyme A + TG(i-21:0/a-15:0/a-17:0); enzyme: Diacylglycerol O-acyltransferase 1 (Dgat1)

Linked pathways:
Glycolysis via Dihydroxyacetone phosphate

Proteins:
Diacylglycerol O-acyltransferase 1 (Dgat1, Q9Z2A7); Glycerol-3-phosphate acyltransferase 1, mitochondrial (Gpam, Q61586); Phosphatidate phosphatase LPIN1 (Lpin1, Q91ZP3); 1-acyl-sn-glycerol-3-phosphate acyltransferase beta (Agpat2, Q8K3K7); Glycerol-3-phosphate dehydrogenase [NAD(+)], cytoplasmic (Gpd1, P13707)

Metabolites:
Anteisoheptadecanoyl-CoA; Anteisopentadecanoyl-CoA; Coenzyme A; DG(i-21:0/a-15:0/0:0); Dihydroxyacetone phosphate; Glycerol 3-phosphate; Hydrogen Ion; Isoheneicosanoyl-CoA; LPA(i-21:0/0:0); NAD; NADH; PA(i-21:0/a-15:0); Phosphate; TG(i-21:0/a-15:0/a-17:0); Water